Cardiolipin Biosynthesis CL(a-13:0/i-21:0/i-15:0/i-17:0) (SMP0048327, PW049233)

Organism: Homo sapiens
Category: Metabolite Pathway / Disease

Summary:
Cardiolipin (CL) is an important component of the inner mitochondrial membrane where it constitutes about 20% of the total lipid composition. It is essential for the optimal function of numerous enzymes that are involved in mitochondrial energy metabolism. (Wikipedia) Cardiolipin biosynthesis occurs mainly in the mitochondria, but there also exists an alternative synthesis route for CDP-diacylglycerol that takes place in the endoplasmic reticulum. This second route may supplement this pathway. All membrane-localized enzymes are coloured dark green in the image. First, dihydroxyacetone phosphate (or glycerone phosphate) from glycolysis is used by the cytosolic enzyme glycerol-3-phosphate dehydrogenase [NAD(+)] to synthesize sn-glycerol 3-phosphate. Second, the mitochondrial outer membrane enzyme glycerol-3-phosphate acyltransferase esterifies an acyl-group to the sn-1 position of sn-glycerol 3-phosphate to form 1-acyl-sn-glycerol 3-phosphate (lysophosphatidic acid or LPA). Third, the enzyme 1-acyl-sn-glycerol-3-phosphate acyltransferase converts LPA into phosphatidic acid (PA or 1,2-diacyl-sn-glycerol 3-phosphate) by esterifying an acyl-group to the sn-2 position of the glycerol backbone. PA is then transferred to the inner mitochondrial membrane to continue cardiolipin synthesis. Fourth, magnesium-dependent phosphatidate cytidylyltransferase catalyzes the conversion of PA into CDP-diacylglycerol. Fifth, CDP-diacylglycerol--glycerol-3-phosphate 3-phosphatidyltransferase synthesizes phosphatidylglycerophosphate (PGP). Sixth, phosphatidylglycerophosphatase and protein-tyrosine phosphatase dephosphorylates PGP to form phosphatidylglycerol (PG). Last, cardiolipin synthase catalyzes the synthesis of cardiolipin by transferring a phosphatidyl group from a second CDP-diacylglycerol to PG. It requires a divalent metal cation cofactor. Newly synthesized cardiolipins undergo remodeling, a process carried out by the enzyme tafazzin. A mutated tafazzin gene disrupts this post-synthetic remodeling and causes Barth syndrome (BTHS), an X-linked human disease (PMID: 16973164). BTHS patients seem to lack acyl specificity and consequently, many potential cardiolipin species can exist (PMID: 16226238).

Proteins:
Phosphatidate cytidylyltransferase 2 (CDS2, O95674); Cardiolipin synthase (CRLS1, Q9UJA2); CDP-diacylglycerol--glycerol-3-phosphate 3-phosphatidyltransferase, mitochondrial (PGS1, Q32NB8); Glycerol-3-phosphate acyltransferase 1, mitochondrial (GPAM, Q9HCL2); Glycerol-3-phosphate dehydrogenase [NAD(+)], cytoplasmic (GPD1, P21695); Phosphatidylglycerophosphatase and protein-tyrosine phosphatase 1 (PTPMT1, Q8WUK0); 1-acyl-sn-glycerol-3-phosphate acyltransferase epsilon (AGPAT5, Q9NUQ2)

Metabolites:
Anteisotridecanoyl-CoA; CDP-DG(a-13:0/i-21:0); CDP-DG(i-15:0/i-17:0); CL(a-13:0/i-21:0/i-15:0/i-17:0); Coenzyme A; Cytidine monophosphate; Cytidine triphosphate; Dihydroxyacetone phosphate; Glycerol 3-phosphate; Hydrogen Ion; Isoheneicosanoyl-CoA; LPA(a-13:0/0:0); NAD; NADH; PA(a-13:0/i-21:0); PG(a-13:0/i-21:0); PGP(a-13:0/i-21:0); Phosphate; Pyrophosphate; Water

Reactions:
1. NADH + Dihydroxyacetone phosphate + Hydrogen Ion => NAD + Glycerol 3-phosphate; catalysed by Glycerol-3-phosphate dehydrogenase [NAD(+)], cytoplasmic (GPD1)
2. Anteisotridecanoyl-CoA + Glycerol 3-phosphate => Coenzyme A + LPA(a-13:0/0:0); catalysed by Glycerol-3-phosphate acyltransferase 1, mitochondrial (GPAM)
3. Isoheneicosanoyl-CoA + LPA(a-13:0/0:0) => Coenzyme A + PA(a-13:0/i-21:0); catalysed by 1-acyl-sn-glycerol-3-phosphate acyltransferase epsilon (AGPAT5)
4. Cytidine triphosphate + PA(a-13:0/i-21:0) => CDP-DG(a-13:0/i-21:0) + Pyrophosphate; catalysed by Phosphatidate cytidylyltransferase 2 (CDS2); EC 2.7.7.41
5. CDP-DG(a-13:0/i-21:0) + Glycerol 3-phosphate => Cytidine monophosphate + PGP(a-13:0/i-21:0); catalysed by CDP-diacylglycerol--glycerol-3-phosphate 3-phosphatidyltransferase, mitochondrial (PGS1); EC 2.7.8.5
6. PGP(a-13:0/i-21:0) + Water => PG(a-13:0/i-21:0) + Phosphate; catalysed by Phosphatidylglycerophosphatase and protein-tyrosine phosphatase 1 (PTPMT1)
7. CDP-DG(i-15:0/i-17:0) + PG(a-13:0/i-21:0) => Cytidine monophosphate + CL(a-13:0/i-21:0/i-15:0/i-17:0); catalysed by Cardiolipin synthase (CRLS1)

Linked pathways:
Glycolysis via Dihydroxyacetone phosphate

References:
PMID 16678169, PMID 21173190, PMID 22409430, PMID 18238778, PMID 16460752, PMID 24549054, PMID 7772607, PMID 14702039, PMID 17974005